One subsystem of Model Exported from COBRA Toolbox (SysBioGTU/iPc610-PrevotellaCopri), a genome-scale metabolic model of an organism or community that the file does not name: 8 reactions and 8 genes.

reaction | equation | compartment | EC | gene rule | PMID
NAD kinase | NAD+ + ATP(4-) -> H+ + NADP+ + ADP | cytoplasm | 2.7.1.23 | nadK | -
NAD kinase (dTTP) | NAD+ + dTTP -> H+ + NADP+ + dTDP | cytoplasm | 2.7.1.23 | nadK | -
NAD synthase (glutamine-hydrolysing) | H2O + ATP(4-) + L-Glutamine + Deamino-NAD+ -> H+ + L-Glutamate + NAD+ + AMP + Diphosphate | cytoplasm | 6.3.5.1 | nadE | -
nicotinate-nucleotide diphosphorylase (carboxylating) | 2 H+ + 5-Phospho-alpha-D-ribose 1-diphosphate + Quinolinate -> CO2 + Diphosphate + Nicotinate D-ribonucleotide | cytoplasm | 2.4.2.19 | nadC | -
Nicotinate D-ribonucleotide phosphohydrolase | H2O + Nicotinate D-ribonucleotide -> phosphate + Nicotinate D-ribonucleoside | cytoplasm | 3.1.3.-, 3.1.3.5 | PREVCOP_03860 or (PREVCOP_06097 and PREVCOP_06099) | -
nucleotide phosphatase | H+ + Nicotinate + alpha-D-Ribose 1-phosphate <-> phosphate + Nicotinate D-ribonucleoside | cytoplasm | 2.4.2.1 | PREVCOP_03540 or PREVCOP_03840 | -
Nicotinamide ribonucleotide phosphohydrolase | H2O + NMN -> phosphate + N-Ribosylnicotinamide | cytoplasm | - | PREVCOP_03860 or (PREVCOP_06097 and PREVCOP_06099) | -
purine-nucleoside phosphorylase | phosphate + N-Ribosylnicotinamide <-> H+ + alpha-D-Ribose 1-phosphate + Nicotinamide | cytoplasm | 2.4.2, 2.4.2.1 | PREVCOP_03540 or PREVCOP_03840 | -

Subsystem: NAD Metabolism